AGORA2 Salmonella enterica subsp enterica serovar Enteritidis str CDC 2010K 1795: Vitamin B12 metabolism
Organism: Salmonella enterica subsp enterica serovar Enteritidis str CDC 2010K 1795
36 reactions and 28 genes.

- ATP + Cobinamide + proton <=> Adenosyl cobinamide + triphosphate(5-) in the cytosol. Cobinamide adenyltransferase (EC 2.5.1.17), encoded by SEEE1795_RS41290.
- Adenosyl cobinamide + ATP => Adenosyl cobinamide phosphate + ADP + proton in the cytosol. Adenosyl cobinamide kinase (EC 2.7.1.156), encoded by SEEE1795_RS32160.
- Adenosyl cobinamide phosphate + GTP + proton => Adenosine-GDP-cobinamide + Diphosphate in the cytosol. Adenosyl cobinamide phosphate guanyltransferase (EC 2.7.1.156), encoded by 886720.3.1730_35.peg.
- Adenosine-GDP-cobinamide + N1-(alpha-D-ribosyl)-5,6-dimethylbenzimidazole => Adenosylcobalamin + GMP + proton in the cytosol. Adenosylcobalamin 5-phosphate synthase (EC 3.1.3.73), encoded by 886720.3.1729_37.peg.
- Adenosyl cobinamide + GTP => Adenosyl cobinamide phosphate + GDP + proton in the cytosol. Adenosyl cobinamide kinase (GTP) (EC 2.7.1.156), encoded by SEEE1795_RS32160.
- 2 Cob(I)alamin + proton + Nicotinamide adenine dinucleotide <=> 2 Cob(II)alamin + Nicotinamide adenine dinucleotide - reduced in the cytosol. NADH cobIIalamin oxidoreductase (EC 1.16.1.4), encoded by SEEE1795_RS32335.
- S-Adenosyl-L-methionine + cobalt-precorrin 3 => S-Adenosyl-L-homocysteine + cobalt-precorrin 4 in the cytosol. precorrin-3B C17-methyltransferase (EC 2.1.1.131), encoded by 886720.3.1739_9.peg or 886720.3.1740_9.peg.
- S-Adenosyl-L-methionine + Precorrin 1 <=> S-Adenosyl-L-homocysteine + dihydrosirohydrochlorin in the cytosol. S adenosyl L methionine precorrin 1 C methyltransferase, encoded by SEEE1795_RS25910.
- S-Adenosyl-L-methionine + Uroporphyrinogen III <=> S-Adenosyl-L-homocysteine + proton + Precorrin 1 in the cytosol. S adenosyl L methionine uroporphyrinogen III C methyltransferase, encoded by SEEE1795_RS25910.
- S-Adenosyl-L-methionine + dihydrosirohydrochlorin => S-Adenosyl-L-homocysteine + proton + Precorrin 3 A in the cytosol. precorrin-2 C20-methyltransferase (EC 2.1.1.130), encoded by 886720.3.1736.peg.
- dihydrosirohydrochlorin + Nicotinamide adenine dinucleotide => proton + Nicotinamide adenine dinucleotide - reduced + sirohydrochlorin in the cytosol. sirohydrochlorin dehydrogenase (NAD) (EC 1.3.1.76, 2.1.1.107), encoded by 886720.3.411_1_2.peg or 886720.3.411_1_2.peg.
- Co2+ + sirohydrochlorin => cobalt-precorrin 2 + proton in the cytosol. sirohydrochlorin cobaltochelatase, irreversible (EC 4.99.1.3), encoded by 886720.3.1737_3.peg.
- Fe2+ + sirohydrochlorin => 3 proton + Siroheme in the cytosol. sirohydrochlorin ferrochelatase (EC 2.1.1.107, 1.3.1.76, 4.99.1.4), encoded by SEEE1795_RS25910 or SEEE1795_RS32195.
- S-Adenosyl-L-methionine + cobalt-precorrin 4 => S-Adenosyl-L-homocysteine + cobalt-precorrin 5 + proton in the cytosol. precorrin-4 C11-methyltransferase (EC 2.1.1.133), no gene assigned.
- S-Adenosyl-L-methionine + cobalt-precorrin 5 + Water => Acetaldehyde + S-Adenosyl-L-homocysteine + cobalt-precorrin 6 + proton in the cytosol. precorrin-5 C1-methyltransferase (EC 2.1.1.-), no gene assigned.
- cobalt-precorrin 6 + proton + Nicotinamide adenine dinucleotide phosphate - reduced => cobalt-dihydro-precorrin 6 + Nicotinamide adenine dinucleotide phosphate in the cytosol. precorrin-6A reductase (EC 1.3.1.54), encoded by 886720.3.1738_15.peg.
- 2 S-Adenosyl-L-methionine + cobalt-dihydro-precorrin 6 => 2 S-Adenosyl-L-homocysteine + Carbon dioxide + cobalt-precorrin 8 + proton in the cytosol. precorrin-6Y C5,15-methyltransferase (decarboxylating) (EC 2.1.1.132), encoded by 886720.3.1743_21.peg.
- cobalt-precorrin 8 <=> Cobyrinate in the cytosol. precorrin-8X methylmutase (EC 5.4.1.2), encoded by 886720.3.1745_24.peg.
- 2 ATP + Cobyrinate + 2 L-glutamine + Water => 2 ADP + Cob(II)yrinate a,c diamide + 2 L-glutamate + proton + Diphosphate in the cytosol. Cob(II)yrinate a,c-diamide synthase (glutamine-hydrolysing) (EC 6.3.1.-), encoded by 886720.3.1747_27.peg.
- 2 Cob(II)yrinate a,c diamide + Nicotinamide adenine dinucleotide - reduced => 2 Cob(I)yrinate a,c diamide + proton + Nicotinamide adenine dinucleotide in the cytosol. cob(II)yrinic acid a,c-diamide reductase (EC 1.16.8.1), no gene assigned.
- ATP + Cob(I)yrinate a,c diamide + proton => Adenosyl cobyrinate diamide + triphosphate(5-) in the cytosol. cob(I)yrinic acid a,c-diamide adenosyltransferase (EC 2.5.1.17), encoded by 886720.3.1762_31.peg or 886720.3.3695_31.peg.
- Adenosyl cobyrinate diamide + 4 ATP + 4 L-glutamine + 4 Water => adenosyl-cobyric acid + 4 ADP + 4 L-glutamate + 4 proton + 4 hydrogenphosphate in the cytosol. adenosylcobyric acid synthase (glutamine-hydrolysing) (EC 6.3.5.10), encoded by 886720.3.1731.peg.
- adenosyl-cobyric acid + 1-Aminopropan-2-ol + ATP => Adenosyl cobinamide + ADP + proton + hydrogenphosphate in the cytosol. adenosylcobinamide-phosphate synthase (EC 6.3.1.10), encoded by 886720.3.1001.peg or 886720.3.1730_35.peg.
- adenosyl-cobyric acid + D-1-Aminopropan-2-ol O-phosphate + ATP => Adenosyl cobinamide phosphate + ADP + proton + hydrogenphosphate in the cytosol. adenosylcobinamide-phosphate synthase (EC 6.3.1.10), encoded by 886720.3.1746_33.peg.
- S-Adenosyl-L-methionine + Cobalt-precorrin-5b => S-Adenosyl-L-homocysteine + cobalt-precorrin 6 in the cytosol. Precorrin-5 C1-methyltransferase, step 2, encoded by 886720.3.1744_13.peg.
- 2 S-Adenosyl-L-methionine + Coproporphyrinogen III => 2 Carbon dioxide + 2 5-Deoxyadenosine + 2 L-methionine + Protoporphyrinogen IX in the cytosol. Oxygen Independent coproporphyrinogen-III oxidase (EC 1.3.99.22), encoded by SEEE1795_RS43035.
- 3 Fumarate + Protoporphyrinogen IX => Protoporphyrin + 3 Succinate in the cytosol. protoporphyrinogen oxidase (anaerobic) (EC 1.3.3.4), encoded by SEEE1795_RS37025.
- ATP + L-threonine => ADP + proton + L-Threonine O-3-phosphate in the cytosol. L threonine kinase (EC 2.7.1.177), no gene assigned.
- proton + L-Threonine O-3-phosphate => D-1-Aminopropan-2-ol O-phosphate + Carbon dioxide in the cytosol. threonine-phosphate decarboxylase (EC 4.1.1.81), encoded by 886720.3.1296.peg.
- S-Adenosyl-L-methionine + Precorrin 3B => S-Adenosyl-L-homocysteine + 3 proton + Precorrin 4 in the cytosol. precorrin-3B C17-methyltransferase (EC 2.1.1.131), encoded by 886720.3.1739_9.peg or 886720.3.1740_9.peg.
- S-Adenosyl-L-methionine + Precorrin 4 => S-Adenosyl-L-homocysteine + proton + Precorrin 5 in the cytosol. precorrin-4 C11-methyltransferase (EC 2.1.1.133), encoded by 886720.3.1741.peg.
- proton + Nicotinamide adenine dinucleotide phosphate - reduced + Precorrin 6A => Nicotinamide adenine dinucleotide phosphate + Precorrin 6B in the cytosol. precorrin-6A reductase (EC 1.3.1.54), encoded by 886720.3.1738_15.peg.
- 2 S-Adenosyl-L-methionine + Precorrin 6B => 2 S-Adenosyl-L-homocysteine + Carbon dioxide + 2 proton + Precorrin 8 in the cytosol. precorrin-6Y C5,15-methyltransferase (decarboxylating) (EC 2.1.1.132), encoded by 886720.3.1742_17.peg.
- proton + Precorrin 8 => Hydrogenobyrinate in the cytosol. precorrin-8X methylmutase (EC 5.4.1.2), encoded by 886720.3.1745_24.peg.
- 2 ATP + 2 L-glutamine + Water + Hydrogenobyrinate => 2 ADP + 2 L-glutamate + proton + Hydrogenobyrinate a,c diamide + Diphosphate in the cytosol. Hydrogenobyrinate  <=> Hydrogenobyrinate a,c diamide (EC 6.3.5.9, 6.3.5.11), encoded by 886720.3.1747_27.peg.
- N1-(5-Phospho-alpha-D-ribosyl)-5,6-dimethylbenzimidazole + Water => hydrogenphosphate + N1-(alpha-D-ribosyl)-5,6-dimethylbenzimidazole in the cytosol. alpha-ribazole 5-phosphate phosphatase (EC 3.1.3.-), encoded by SEEE1795_RS30110.